CDP-diacylglycerol biosynthesis II in an organism or community that the file does not name
Subsystem of output_pathwaytools_HS (PaulineGHG/aucomana), a genome-scale metabolic model of an organism or community that the file does not name. It holds 3 reactions and 4 genes.

1. glycerol-3-phosphate acyltransferase
   an acyl-[acyl-carrier protein] + sn-glycerol 3-phosphate → a 1-acyl-sn-glycerol 3-phosphate + a soluble [acyl-carrier protein]  (cytosol)
   Genes: CP000802_1_4281

2. 1-acyl-sn-glycerol-3-phosphate acyltransferase
   an acyl-[acyl-carrier protein] + a 1-acyl-sn-glycerol 3-phosphate → a 1,2-diacyl-sn-glycerol 3-phosphate + a soluble [acyl-carrier protein]  (cytosol)
   Genes: CP000802_1_3193

3. phosphatidate cytidylyltransferase
   H+ + CTP + a 1,2-diacyl-sn-glycerol 3-phosphate → a CDP-diacylglycerol + diphosphate  (cytosol)
   Genes: (CP000802_1_1487) or (CP000802_1_0178)